De Novo Triacylglycerol Biosynthesis TG(22:0/21:0/a-25:0) (SMP0036269, PW037171)

Organism: Homo sapiens
Category: Metabolic

Description:
A triglyceride (TG, triacylglycerol, TAG, or triacylglyceride) is an ester derived from glycerol and three fatty acids. Triglycerides are the main constituents of body fat in humans and other animals, as well as vegetable fat. They are also present in the blood to enable the bidirectional transference of adipose fat and blood glucose from the liver, and are a major component of human skin oils. (Wikipedia) De novo biosynthesis of triglycerides is also known as the phosphatidic acid pathway, and it is mainly associated with the liver and adipose tissue. All membrane-localized enzymes are coloured dark green in the image. First, dihydroxyacetone phosphate (or glycerone phosphate) from glycolysis is used by the cytosolic enzyme glycerol-3-phosphate dehydrogenase [NAD(+)] to synthesize sn-glycerol 3-phosphate. Second, the mitochondrial outer membrane enzyme glycerol-3-phosphate acyltransferase esterifies an acyl-group to the sn-1 position of sn-glycerol 3-phosphate to form 1-acyl-sn-glycerol 3-phosphate (lysophosphatidic acid or LPA). The next three steps are localized to the endoplasmic reticulum membrane. The enzyme 1-acyl-sn-glycerol-3-phosphate acyltransferase converts LPA into phosphatidic acid (1,2-diacyl-sn-glycerol 3-phosphate) by esterifying an acyl-group to the sn-2 position of the glycerol backbone. Next, magnesium-dependent phosphatidate phosphatase catalyzes the conversion of phosphatidic acid into diacylglycerol. Last, the enzyme diacylglycerol O-acyltransferase synthesizes triacylglycerol from diacylglycerol and a fatty acyl-CoA.

Reactions:
1. NADH + Dihydroxyacetone phosphate + Hydrogen Ion => NAD + Glycerol 3-phosphate; catalyst: Glycerol-3-phosphate dehydrogenase [NAD(+)], cytoplasmic (GPD1)
2. Docosanoyl-CoA + Glycerol 3-phosphate => Coenzyme A + LPA(22:0/0:0); catalyst: Glycerol-3-phosphate acyltransferase 1, mitochondrial (GPAM)
3. Heneicosanoyl-CoA + LPA(22:0/0:0) => Coenzyme A + PA(22:0/21:0); catalyst: 1-acyl-sn-glycerol-3-phosphate acyltransferase alpha (AGPAT1)
4. PA(22:0/21:0) + Water => DG(22:0/21:0/0:0) + Phosphate; catalyst: Phosphatidate phosphatase LPIN1 (LPIN1)
5. DG(22:0/21:0/0:0) + Anteisopentacosanoyl-CoA => Coenzyme A + TG(22:0/21:0/a-25:0); catalyst: Diacylglycerol O-acyltransferase 1 (DGAT1)

Linked pathways:
Glycolysis via Dihydroxyacetone phosphate

Proteins:
Glycerol-3-phosphate acyltransferase 1, mitochondrial (GPAM, Q9HCL2); Glycerol-3-phosphate dehydrogenase [NAD(+)], cytoplasmic (GPD1, P21695); 1-acyl-sn-glycerol-3-phosphate acyltransferase alpha (AGPAT1, Q99943); Diacylglycerol O-acyltransferase 1 (DGAT1, O75907); Phosphatidate phosphatase LPIN1 (LPIN1, Q14693)

Metabolites:
Anteisopentacosanoyl-CoA; Coenzyme A; DG(22:0/21:0/0:0); Dihydroxyacetone phosphate; Docosanoyl-CoA; Glycerol 3-phosphate; Heneicosanoyl-CoA; Hydrogen Ion; LPA(22:0/0:0); NAD; NADH; PA(22:0/21:0); Phosphate; TG(22:0/21:0/a-25:0); Water

References:
PMID 18238778, PMID 21873652, PMID 16214399, PMID 8944226, PMID 24549054, PMID 7772607, PMID 14702039, PMID 17974005